One subsystem of Lactobacillus delbrueckii subsp. bulgaricus strain CRL871 (Tjmoutinho/Lactobacillus), a genome-scale metabolic model of Lactobacillus delbrueckii subsp. bulgaricus: 11 reactions and 9 genes.
The model file names no subsystems; reactions are grouped by the subsystem or pathway that their identifiers have in BiGG, VMH, KEGG or MetaCyc, so a group may be only a fragment of its pathway.

1. 5-methyltetrahydrofolate:NADP+ oxidoreductase, EC 1.5.1.20
   NADP + 5-Methyltetrahydrofolate ⇌ NADPH + H+ + 5-10-Methylenetetrahydrofolate  (cytosol)
   Genes: 1585_._12_._peg_._1273

2. 5,10-methylenetetrahydrofolate:NADP+ oxidoreductase, EC 1.5.1.5
   NADP + 5-10-Methylenetetrahydrofolate ⇌ NADPH + 5-10-Methenyltetrahydrofolate  (cytosol)
   Genes: (1585_._12_._peg_._3012 or 1585_._12_._peg_._3013) and (1585_._12_._peg_._3012 or 1585_._12_._peg_._3013)

3. 5,10-Methenyltetrahydrofolate 5-hydrolase(decyclizing), EC 3.5.4.9
   H2O + 5-10-Methenyltetrahydrofolate ⇌ H+ + 10-Formyltetrahydrofolate  (cytosol)
   Genes: 1585_._12_._peg_._1982 or ((1585_._12_._peg_._3012 or 1585_._12_._peg_._3013) and (1585_._12_._peg_._3012 or 1585_._12_._peg_._3013))

4. Formate:tetrahydrofolate ligase (ADP-forming), EC 6.3.4.3
   ATP + Formate + Tetrahydrofolate ⇌ ADP + Phosphate + 10-Formyltetrahydrofolate  (cytosol)
   Genes: 1585_._12_._peg_._1982

5. rxn03005, EC 2.1.2.2
   2 H+ + Tetrahydrofolate + N-Formyl-GAR ⇌ H2O + 5-10-Methenyltetrahydrofolate + GAR  (cytosol)
   Genes: 1585_._12_._peg_._1523 or 1585_._12_._peg_._2997

6. S-Aminomethyldihydrolipoylprotein:(6S)-tetrahydrofolate aminomethyltransferase (ammonia-forming), EC 2.1.2.10
   H2O + 5-10-Methenyltetrahydrofolate ⇌ H+ + 5-Formyltetrahydrofolate  (cytosol)
   Genes: 1585_._12_._peg_._1523 or 1585_._12_._peg_._2997

7. 5-Formyltetrahydrofolate:L-glutamate N-formiminotransferase, EC 2.1.2.5
   L-Glutamate + 5-Formyltetrahydrofolate ⇌ H+ + Tetrahydrofolate + N-Formyl-L-glutamate  (cytosol)
   Genes: 1585_._12_._peg_._3033

8. 5,6,7,8-Tetrahydrofolate:NADP+ oxidoreductase, EC 1.5.1.3
   NADP + Tetrahydrofolate ⇌ NADPH + H+ + Dihydrofolate  (cytosol)
   Genes: 1585_._12_._peg_._730

9. Dihydrofolate:NADP+ oxidoreductase, EC 1.5.1.3
   NADP + Dihydrofolate ⇌ NADPH + H+ + Folate  (cytosol)
   Genes: 1585_._12_._peg_._730

10. 5-Formyltetrahydrofolate cyclo-ligase (ADP-forming), EC 6.3.3.2
   ATP + 5-Formyltetrahydrofolate → ADP + Phosphate + 5-10-Methenyltetrahydrofolate  (cytosol)
   Genes: 1585_._12_._peg_._2472

11. 5-methyltetrahydrofolate:NAD+ oxidoreductase, EC 1.5.1.20
   NAD + 5-Methyltetrahydrofolate ⇌ NADH + H+ + 5-10-Methylenetetrahydrofolate  (cytosol)
   Genes: 1585_._12_._peg_._1273

Genes: 1585_._12_._peg_._1273, 1585_._12_._peg_._3012, 1585_._12_._peg_._3013, 1585_._12_._peg_._3033, 1585_._12_._peg_._1982, 1585_._12_._peg_._2472, 1585_._12_._peg_._1523, 1585_._12_._peg_._2997, 1585_._12_._peg_._730

Subsystem: One carbon pool by folate